One subsystem of Path2Models BMID000000140449, a genome-scale metabolic model of Salmonella choleraesuis (strain SC-B67): 1 reaction and 4 genes.
The model assigns no subsystems; reactions are grouped by the KEGG pathway of their KEGG reaction, so a group may be only a fragment of its pathway. Arrows are two-way because the pipeline did not curate directions.

- CoA + 3-oxo-3-phenylpropionyl-CoA <=> acetyl-CoA(4-) + benzoyl-CoA in the intracellular. R05506 (EC 2.3.1.-, 2.3.1.16), encoded by SC2391 or SC3879 or MetaCyc_GH9O_576_MONOMER or MetaCyc_GH9O_4928_MONOMER.

Subsystem: Ethylbenzene degradation